One subsystem of Path2Models BMID000000140449, a genome-scale metabolic model of Salmonella choleraesuis (strain SC-B67): 2 reactions and 2 genes.
The model assigns no subsystems; reactions are grouped by the KEGG pathway of their KEGG reaction, so a group may be only a fragment of its pathway. Arrows are two-way because the pipeline did not curate directions.

1. trans-2-Methyl-5-isopropylhexa-2,5-dienoyl-CoA hydro-lyase, EC 4.2.1.17
   3-Hydroxy-2,6-dimethyl-5-methylene-heptanoyl-CoA <-> trans-2-Methyl-5-isopropylhexa-2,5-dienoyl-CoA + H2O  (intracellular)
   Genes: SC2390 or SC3880

2. cis-2-Methyl-5-isopropylhexa-2,5-dienoyl-CoA hydro-lyase, EC 4.2.1.17
   3-Hydroxy-2,6-dimethyl-5-methylene-heptanoyl-CoA <-> cis-2-Methyl-5-isopropylhexa-2,5-dienoyl-CoA + H2O  (intracellular)
   Genes: SC2390 or SC3880

Subsystem: Limonene and pinene degradation